Murein Biosynthesis in Escherichia coli str. K-12 substr. MG1655
Subsystem of model_WT_Acetone_iML1515 (anicetdji/metabolic-modelling), a genome-scale metabolic model of Escherichia coli str. K-12 substr. MG1655. It holds 15 reactions and 19 genes.
The model file names no subsystems; reactions are grouped by the subsystem or pathway that their identifiers have in BiGG, VMH, KEGG or MetaCyc, so a group may be only a fragment of its pathway.

1. Murein polymerizing transglycosylase
   2 Undecaprenyl-diphospho-N-acetylmuramoyl-(N-acetylglucosamine)-L-ala-D-glu-meso-2,6-diaminopimeloyl-D-ala-D-ala [cytosol] → 2 H+ [cytosol] + Two linked disacharide pentapeptide murein units (uncrosslinked, middle of chain) [periplasm] + 2 Undecaprenyl diphosphate [cytosol]
   Genes: (murJ and ftsW and mtgA) or (mrcA and murJ and ftsW) or (pbpC and murJ and ftsW) or (mrcB and murJ and ftsW)

2. Murein crosslinking transpeptidase 1A:(A2pm->D-ala) (periplasm)
   Two linked disacharide pentapeptide murein units (uncrosslinked, middle of chain) → D-Alanine + Two disacharide linked murein units, pentapeptide crosslinked tetrapeptide (A2pm->D-ala) (middle of chain)  (periplasm)
   Genes: (mrdA and ftsI and mrcA) or (mrdA and ftsI and mrcB)

3. Murein D,D-carboxypeptidase (murein5px4p) (periplasm), EC 3.4.16.4
   H2O + Two disacharide linked murein units, pentapeptide crosslinked tetrapeptide (A2pm->D-ala) (middle of chain) → D-Alanine + Two disacharide linked murein units, tetrapeptide corsslinked tetrapeptide (A2pm->D-ala) (middle of chain)  (periplasm)
   Genes: dacA or dacB or dacC or dacD or ampH or yfeW

4. Murein L,D-carboxypeptidase (murein5px4p) (periplasm), EC 3.4.17.13
   H2O + Two disacharide linked murein units, pentapeptide crosslinked tetrapeptide (A2pm->D-ala) (middle of chain) → D-Alanyl-D-alanine + Two disacharide linked murein units, tripeptide crosslinked tetrapeptide (A2pm->D-ala) (middle of chain)  (periplasm)
   Genes: ldtD or ldtA or ldtC or ldtE or ldtB

5. Murein crosslinking transpeptidase 1B:(A2pm->A2pm) (periplasm)
   Two linked disacharide pentapeptide murein units (uncrosslinked, middle of chain) → D-Alanyl-D-alanine + Two disacharide linked murein units, pentapeptide corsslinked tripeptide (A2pm->A2pm) (middle of chain)  (periplasm)
   Genes: ldtE or ldtD

6. Murein L,D-carboxypeptidase (murein5px3p) (periplasm), EC 3.4.17.13
   H2O + Two disacharide linked murein units, pentapeptide corsslinked tripeptide (A2pm->A2pm) (middle of chain) → D-Alanyl-D-alanine + Two disacharide linked murein units, tripeptide crosslinked tripeptide (A2pm->A2pm) (middle of chain)  (periplasm)
   Genes: ldtD or ldtA or ldtC or ldtE or ldtB

7. Murein D,D-carboxypeptidase (murein5p5p) (periplasm), EC 3.4.16.4
   H2O + Two linked disacharide pentapeptide murein units (uncrosslinked, middle of chain) → D-Alanine + Two linked disacharide pentapeptide and tetrapeptide murein units (uncrosslinked, middle of chain)  (periplasm)
   Genes: dacA or dacB or dacC or dacD or yfeW or ampH

8. Murein D,D-carboxypeptidase (murein5p4p) (periplasm), EC 3.4.16.4
   H2O + Two linked disacharide pentapeptide and tetrapeptide murein units (uncrosslinked, middle of chain) → D-Alanine + Two linked disacharide tetrapeptide murein units (uncrosslinked, middle of chain)  (periplasm)
   Genes: dacA or dacB or dacC or dacD or yfeW or ampH

9. Murein L,D-carboxypeptidase (murein4p4p) (periplasm), EC 3.4.17.13
   H2O + Two linked disacharide tetrapeptide murein units (uncrosslinked, middle of chain) → D-Alanine + Two linked disacharide tetrapeptide and tripeptide murein units (uncrosslinked, middle of chain)  (periplasm)
   Genes: ldtD or ldtA or ldtC or ldtE or ldtB

10. Murein L,D-carboxypeptidase (murein4p3p) (periplasm), EC 3.4.17.13
   H2O + Two linked disacharide tetrapeptide and tripeptide murein units (uncrosslinked, middle of chain) → D-Alanine + Two linked disacharide tripeptide murein units (uncrosslinked, middle of chain)  (periplasm)
   Genes: ldtC or ldtB or ldtA or ldtE or ldtD

11. Murein L,D-carboxypeptidase (murein5p5p) (periplasm), EC 3.4.17.13
   H2O + Two linked disacharide pentapeptide murein units (uncrosslinked, middle of chain) → D-Alanyl-D-alanine + Two linked disacharide pentapeptide and tripeptide murein units (uncrosslinked, middle of chain)  (periplasm)
   Genes: ldtC or ldtE or ldtB or ldtD or ldtA

12. Murein D,D-carboxypeptidase (murein5p3p) (periplasm), EC 3.4.16.4
   H2O + Two linked disacharide pentapeptide and tripeptide murein units (uncrosslinked, middle of chain) → D-Alanine + Two linked disacharide tetrapeptide and tripeptide murein units (uncrosslinked, middle of chain)  (periplasm)
   Genes: dacA or dacB or dacC or dacD or yfeW or ampH

13. Murein polymerizing transglycosylase 2 (three linked units)
   Two linked disacharide pentapeptide murein units (uncrosslinked, middle of chain) [periplasm] + Undecaprenyl-diphospho-N-acetylmuramoyl-(N-acetylglucosamine)-L-ala-D-glu-meso-2,6-diaminopimeloyl-D-ala-D-ala [cytosol] → H+ [cytosol] + Three linked disacharide pentapeptide murein units (uncrosslinked, middle of chain) [periplasm] + Undecaprenyl diphosphate [cytosol]
   Genes: (mrcB and murJ and ftsW) or (murJ and ftsW and mtgA) or (mrcA and murJ and ftsW) or (pbpC and murJ and ftsW)

14. Murein crosslinking transpeptidase 1A:(A2pm->D-ala) (periplasm)
   Three linked disacharide pentapeptide murein units (uncrosslinked, middle of chain) → 2 D-Alanine + Three disacharide linked murein units (pentapeptide crosslinked tetrapeptide (A2pm->D-ala) tetrapeptide corsslinked tetrapeptide (A2pm->D-ala)) (middle of chain)  (periplasm)
   Genes: (mrdA and ftsI and mrcA) or (mrdA and ftsI and mrcB)

15. Murein D,D-carboxypeptidase (murein5px4px4p) (periplasm), EC 3.4.16.4
   H2O + Three disacharide linked murein units (pentapeptide crosslinked tetrapeptide (A2pm->D-ala) tetrapeptide corsslinked tetrapeptide (A2pm->D-ala)) (middle of chain) → D-Alanine + Three disacharide linked murein units (tetrapeptide crosslinked tetrapeptide (A2pm->D-ala) & tetrapeptide corsslinked tetrapeptide (A2pm->D-ala)) (middle of chain)  (periplasm)
   Genes: dacA or dacB or dacC or dacD or yfeW or ampH

Genes: mrdA, ftsI, mrcA, mrcB, ldtE, ldtD, dacA, dacB, dacC, dacD, ampH, yfeW, ldtA, ldtC, ldtB, murJ, ftsW, mtgA, pbpC